De Novo Triacylglycerol Biosynthesis TG(20:1(11Z)/24:0/22:4(7Z,10Z,13Z,16Z)) (PW137849)

Organism: Mus musculus
Category: Metabolic
Propagated by homology from PW023544

Summary
A triglyceride (TG, triacylglycerol, TAG, or triacylglyceride) is an ester derived from glycerol and three fatty acids. Triglycerides are the main constituents of body fat in humans and other animals, as well as vegetable fat. They are also present in the blood to enable the bidirectional transference of adipose fat and blood glucose from the liver, and are a major component of human skin oils. (Wikipedia) De novo biosynthesis of triglycerides is also known as the phosphatidic acid pathway, and it is mainly associated with the liver and adipose tissue. All membrane-localized enzymes are coloured dark green in the image. First, dihydroxyacetone phosphate (or glycerone phosphate) from glycolysis is used by the cytosolic enzyme glycerol-3-phosphate dehydrogenase [NAD(+)] to synthesize sn-glycerol 3-phosphate. Second, the mitochondrial outer membrane enzyme glycerol-3-phosphate acyltransferase esterifies an acyl-group to the sn-1 position of sn-glycerol 3-phosphate to form 1-acyl-sn-glycerol 3-phosphate (lysophosphatidic acid or LPA). The next three steps are localized to the endoplasmic reticulum membrane. The enzyme 1-acyl-sn-glycerol-3-phosphate acyltransferase converts LPA into phosphatidic acid (1,2-diacyl-sn-glycerol 3-phosphate) by esterifying an acyl-group to the sn-2 position of the glycerol backbone. Next, magnesium-dependent phosphatidate phosphatase catalyzes the conversion of phosphatidic acid into diacylglycerol. Last, the enzyme diacylglycerol O-acyltransferase synthesizes triacylglycerol from diacylglycerol and a fatty acyl-CoA.

Proteins
Glycerol-3-phosphate dehydrogenase [NAD(+)], cytoplasmic (Gpd1, P13707); Glycerol-3-phosphate dehydrogenase [NAD(+)], cytoplasmic (Gpd1, Q5DTS5); Glycerol-3-phosphate acyltransferase; 1-acyl-sn-glycerol-3-phosphate acyltransferase

Genes in the diagram
Gpam, Agpat1, Lpin1, Dgat1

Metabolites
Adrenoyl-CoA; Coenzyme A; DG(20:1(11Z)/24:0/0:0); Dihydroxyacetone phosphate; Glycerol 3-phosphate; Gondoyl-CoA; Hydrogen Ion; LysoPA(20:1(11Z)/0:0); NAD; NADH; PA(20:1(11Z)/24:0); Phosphate; Tetracosanoyl-CoA  ; TG(20:1(11Z)/24:0/22:4(7Z,10Z,13Z,16Z)); Water

Reactions among these elements
1. Dihydroxyacetone phosphate + NADH => Glycerol 3-phosphate + NAD; catalyst: Glycerol-3-phosphate dehydrogenase [NAD(+)], cytoplasmic (Gpd1)
2. Gondoyl-CoA + Glycerol 3-phosphate => Coenzyme A + LysoPA(20:1(11Z)/0:0); catalyst: Glycerol-3-phosphate acyltransferase (Gpam)
3. LysoPA(20:1(11Z)/0:0) + Tetracosanoyl-CoA   => Coenzyme A + PA(20:1(11Z)/24:0); catalyst: 1-Acyl-sn-glycerol-3-phosphate acyltransferase (Agpat2)
4. PA(20:1(11Z)/24:0) + Water => DG(20:1(11Z)/24:0/0:0) + Phosphate; catalyst: Phosphatidate phosphatase (Lpin1)
5. DG(20:1(11Z)/24:0/0:0) + Adrenoyl-CoA => TG(20:1(11Z)/24:0/22:4(7Z,10Z,13Z,16Z)) + Coenzyme A; catalyst: Diacylglycerol O-acyltransferase